A KEGG organism pathway
Organism: Blochmannia endosymbiont of Camponotus modoc (Prokaryotes > Bacteria > Enterobacteria > Blochmanniella)
Derived from the reference map by orthology, which does not show that the pathway is active here.

## Genes
secY (M9396_01375): preprotein translocase subunit SecY [K03076]
secE (M9396_02855): preprotein translocase subunit SecE [K03073]
secG (M9396_01945): preprotein translocase subunit SecG [K03075]
secD (M9396_01275): protein translocase subunit SecD [K03072]
secF (M9396_01270): protein translocase subunit SecF [K03074]
yajC (M9396_01280): preprotein translocase subunit YajC [K03210]
yidC (M9396_02400): membrane protein insertase YidC [K03217]
secA (M9396_01705): preprotein translocase subunit SecA [K03070; EC 7.4.2.8]
secB (M9396_02615): protein-export chaperone SecB [K03071]
ffh (M9396_01575): signal recognition particle protein [K03106; EC 3.6.5.4]
ffs (M9396_00925): signal recognition particle sRNA small type [K01983]
ftsY (M9396_02480): signal recognition particle-docking protein FtsY [K03110]
lepB (M9396_02965): signal peptidase I [K03100; EC 3.4.21.89]
lspA (M9396_01850): signal peptidase II [K03101; EC 3.4.23.36]

Name of this pathway: Protein export - Blochmannia endosymbiont of Camponotus modoc
KEGG pathway bem03060
Class: Genetic Information Processing > Folding, sorting and degradation
